AGORA 1.03 Escherichia coli UTI89 (UPEC): Oxidative phosphorylation
Organism: Escherichia coli UTI89 (UPEC)
3 reactions and 5 genes.

- 4 H+ [cytosol] + 0.5 O2 [cytosol] + Ubiquinol-8 [cytosol] => H2O [cytosol] + 4 H+ [extracellular space] + Ubiquinone-8 [cytosol]. Cytochrome Cbb3 oxidase (Ubiquinol), no gene assigned.
- 4 H+ [cytosol] + Menaquinol 8 [cytosol] + 0.5 O2 [cytosol] => H2O [cytosol] + 4 H+ [extracellular space] + Menaquinone 8 [cytosol]. Cytochrome oxidase, proton pump (Menaquinol), encoded by UTI89_C0456 and UTI89_C0455 and UTI89_C0454 and UTI89_C0452.
- H2O + Diphosphate => H+ + 2 phosphate in the cytosol. Inorganic Diphosphatase (EC 3.6.1.1), encoded by 364106.8.peg.4705.